One subsystem of Path2Models BMID000000141655, a genome-scale metabolic model of Desulforudis audaxviator (strain MP104C): 7 reactions and 9 genes.
The model assigns no subsystems; reactions are grouped by the KEGG pathway of their KEGG reaction, so a group may be only a fragment of its pathway. Arrows are two-way because the pipeline did not curate directions.

reaction | equation | compartment | EC | gene rule | PMID
L-Glutamate:ammonia ligase (ADP-forming) | H(+) + L-glutamine zwitterion + ADP + phosphate <-> NH4(+) + ATP + L-glutamate | intracellular | 6.3.1.2 | Daud_2023 or Daud_2027 or Daud_2030 | -
L-Glutamate:NADP+ oxidoreductase (transaminating) | H(+) + 2-oxoglutarate + L-glutamine zwitterion + NADPH <-> NADP(+) + 2 L-glutamate | intracellular | 1.4.1.13 | Daud_0551 or Daud_1602 or Daud_0140 | -
L-glutamate:NAD+ oxidoreductase (transaminating) | H(+) + NADH(2-) + 2-oxoglutarate + L-glutamine zwitterion <-> NAD(+) + 2 L-glutamate | intracellular | 1.4.1.14 | Daud_0551 or Daud_1602 or Daud_0140 | -
L-glutamate:NAD+ oxidoreductase (deaminating) | H2O + NAD(+) + L-glutamate <-> H(+) + NADH(2-) + NH4(+) + 2-oxoglutarate | intracellular | 1.4.1.2, 1.4.1.3, 1.4.1.4 | Daud_0551 or Daud_1602 | -
L-Glutamate:NADP+ oxidoreductase (deaminating) | H2O + NADP(+) + L-glutamate <-> H(+) + NH4(+) + 2-oxoglutarate + NADPH | intracellular | 1.4.1.13, 1.4.1.2, 1.4.1.3, 1.4.1.4 | Daud_0551 or Daud_1602 | -
reduced ferredoxin:dinitrogen oxidoreductase (ATP-hydrolysing) | 8 H(+) + 8 reduced ferredoxin + 16 H2O + 16 ATP + dinitrogen <-> 2 NH4(+) + 8 oxidized ferredoxin + 16 ADP + 16 phosphate + H2 | intracellular | 1.18.6.1 | Daud_0143 or Daud_0146 or Daud_0147 | -
Reduced flavodoxin:dinitrogen oxidoreductase (ATP-hydrolysing) | H2O + ATP + 6 a reduced flavodoxin + dinitrogen <-> 2 NH4(+) + 6 an oxidized flavodoxin + ADP + phosphate | intracellular | 1.19.6.1 | Daud_0143 or Daud_0146 or Daud_0147 | -

Genes: Daud_0551, Daud_1602, Daud_0140, Daud_2023, Daud_2027, Daud_2030, Daud_0143, Daud_0146, Daud_0147

Subsystem: Nitrogen metabolism